One subsystem of Gut microbiome atlas model msp_1155, a genome-scale metabolic model of Bifidobacterium angulatum (metagenomic species pangenome msp_1155): 17 reactions.
The model file names no subsystems; reactions are grouped by the subsystem or pathway that their identifiers have in BiGG, VMH, KEGG or MetaCyc, so a group may be only a fragment of its pathway.

1. L-Tyrosine:tRNA(Tyr) ligase (AMP-forming), EC 6.1.1.1
   ATP + H+ + L-Tyrosine + tRNA(Tyr) → PPi + AMP + L-Tyrosyl-tRNA(Tyr)  (cytosol)

2. L-Alanine:tRNA(Ala) ligase (AMP-forming), EC 6.1.1.7
   ATP + L-Alanine + H+ + tRNA(Ala) → PPi + AMP + L-Alanyl-tRNA  (cytosol)

3. L-Arginine:tRNA(Arg) ligase (AMP-forming), EC 6.1.1.19
   ATP + L-Arginine + H+ + tRNA(Arg) → PPi + AMP + L-Arginyl-tRNA  (cytosol)

4. L-Asparagine:tRNA(Asn) ligase (AMP-forming), EC 6.1.1.22
   ATP + H+ + L-Asparagine + tRNA(Asn) → PPi + AMP + Asn-tRNA(Asn)  (cytosol)

5. L-Cysteine:tRNA(Cys) ligase (AMP-forming), EC 6.1.1.16
   ATP + H+ + L-Cysteine + tRNA(Cys) → PPi + AMP + L-Cysteinyl-tRNA(Cys)  (cytosol)

6. Glycine:tRNA(Gly) ligase (AMP-forming), EC 6.1.1.14
   ATP + Glycine + H+ + tRNA(Gly) → PPi + AMP + Glycyl-tRNA(Gly)  (cytosol)

7. L-Histidine:tRNA(His) ligase (AMP-forming), EC 6.1.1.21
   ATP + H+ + L-Histidine + tRNA(His) → PPi + AMP + L-Histidyl-tRNA(His)  (cytosol)

8. L-Isoleucine:tRNA(Ile) ligase (AMP-forming), EC 6.1.1.5
   ATP + H+ + L-Isoleucine + tRNA(Ile) → PPi + AMP + L-Isoleucyl-tRNA(Ile)  (cytosol)

9. L-Leucine:tRNA(Leu) ligase (AMP-forming), EC 6.1.1.4
   ATP + H+ + L-Leucine + tRNA(Leu) → PPi + AMP + L-Leucyl-tRNA  (cytosol)

10. L-Methionine:tRNAMet ligase (AMP-forming), EC 6.1.1.10
   ATP + L-Methionine + H+ + tRNA(Met) → PPi + AMP + L-Methionyl-tRNA  (cytosol)

11. L-Phenylalanine:tRNA(Ala) ligase (AMP-forming), EC 6.1.1.20
   ATP + L-Phenylalanine + H+ + tRNA(Phe) → PPi + AMP + L-Phenylalanyl-tRNA(Phe)  (cytosol)

12. L-Proline:tRNA(Pro) ligase (AMP-forming), EC 6.1.1.15
   ATP + H+ + L-Proline + tRNA(Pro) → PPi + AMP + L-Prolyl-tRNA(Pro)  (cytosol)

13. L-Serine:tRNA(Ser) ligase (AMP-forming), EC 6.1.1.11
   ATP + L-Serine + tRNA(Ser) → PPi + AMP + L-Seryl-tRNA(Ser)  (cytosol)

14. L-Threonine:tRNA(Thr) ligase (AMP-forming), EC 6.1.1.3
   ATP + L-Threonine + tRNA(Thr) → PPi + AMP + L-Threonyl-tRNA(Thr)  (cytosol)

15. L-Tryptophan -tRNA(Trp) ligase (AMP-forming), EC 6.1.1.2
   ATP + L-Tryptophan + H+ + tRNA(Trp) → PPi + AMP + L-Tryptophanyl-tRNA(Trp)  (cytosol)

16. L-Valine:tRNAVal ligase (AMP-forming), EC 6.1.1.9
   ATP + H+ + L-Valine + tRNA(Val) → PPi + AMP + L-Valyl-tRNA(Val)  (cytosol)

17. L-Aspartate:tRNA(Asp) ligase (AMP-forming), EC 6.1.1.12, 6.1.1.23
   ATP + L-Aspartate + H+ + tRNA(Asp) → PPi + AMP + L-Aspartyl-tRNA(Asp)  (cytosol)

Subsystem: Aminoacyl-tRNA biosynthesis